# Cardiolipin Biosynthesis CL(22:6(4Z,7Z,10Z,13Z,16Z,19Z)/16:0/18:0/18:4(6Z,9Z,12Z,15Z)) (SMP0234233)

Organism: Homo sapiens
Category: Metabolite Pathway / Metabolic

## Description
Cardiolipin (CL) is an important component of the inner mitochondrial membrane where it constitutes about 20% of the total lipid composition. It is essential for the optimal function of numerous enzymes that are involved in mitochondrial energy metabolism (Wikipedia). Cardiolipin biosynthesis occurs mainly in the mitochondria, but there also exists an alternative synthesis route for CDP-diacylglycerol that takes place in the endoplasmic reticulum. This second route may supplement this pathway. All membrane-localized enzymes are coloured dark green in the image. First, dihydroxyacetone phosphate (or glycerone phosphate) from glycolysis is used by the cytosolic enzyme glycerol-3-phosphate dehydrogenase [NAD(+)] to synthesize sn-glycerol 3-phosphate. Second, the mitochondrial outer membrane enzyme glycerol-3-phosphate acyltransferase esterifies an acyl-group to the sn-1 position of sn-glycerol 3-phosphate to form 1-acyl-sn-glycerol 3-phosphate (lysophosphatidic acid or LPA). Third, the enzyme 1-acyl-sn-glycerol-3-phosphate acyltransferase converts LPA into phosphatidic acid (PA or 1,2-diacyl-sn-glycerol 3-phosphate) by esterifying an acyl-group to the sn-2 position of the glycerol backbone. PA is then transferred to the inner mitochondrial membrane to continue cardiolipin synthesis. Fourth, magnesium-dependent phosphatidate cytidylyltransferase catalyzes the conversion of PA into CDP-diacylglycerol. Fifth, CDP-diacylglycerol--glycerol-3-phosphate 3-phosphatidyltransferase synthesizes phosphatidylglycerophosphate (PGP). Sixth, phosphatidylglycerophosphatase and protein-tyrosine phosphatase dephosphorylates PGP to form phosphatidylglycerol (PG). Last, cardiolipin synthase catalyzes the synthesis of cardiolipin by transferring a phosphatidyl group from a second CDP-diacylglycerol to PG. It requires a divalent metal cation cofactor.

## Reactions among these elements
1. Cytidine triphosphate + PA(22:6(4Z,7Z,10Z,13Z,16Z,19Z)/16:0) => Pyrophosphate + CDP-DG(22:6(4Z,7Z,10Z,13Z,16Z,19Z)/16:0); catalyst: Phosphatidate cytidylyltransferase 2 (CDS2)
2. Dihydroxyacetone phosphate + NADH => Glycerol 3-phosphate + NAD; catalyst: Glycerol-3-phosphate dehydrogenase [NAD(+)], cytoplasmic (GPD1)
3. CDP-DG(22:6(4Z,7Z,10Z,13Z,16Z,19Z)/16:0) + Glycerol 3-phosphate => PGP(22:6(4Z,7Z,10Z,13Z,16Z,19Z)/16:0) + Cytidine monophosphate; catalyst: CDP-diacylglycerol--glycerol-3-phosphate 3-phosphatidyltransferase, mitochondrial (PGS1)
4. Docosahexaenoyl-CoA + Glycerol 3-phosphate => Coenzyme A + LysoPA(22:6(4Z,7Z,10Z,13Z,16Z,19Z)/0:0); catalyst: Glycerol-3-phosphate acyltransferase (GPAM)

## Proteins
Glycerol-3-phosphate dehydrogenase [NAD(+)], cytoplasmic (GPD1, P21695); 1-Acyl-sn-glycerol-3-phosphate acyltransferase epsilon (AGPAT5, Q9NUQ2); Phosphatidate cytidylyltransferase 2 (CDS2, O95674); CDP-diacylglycerol--glycerol-3-phosphate 3-phosphatidyltransferase, mitochondrial (PGS1, Q32NB8); Phosphatidylglycerophosphatase and protein-tyrosine phosphatase 1 (PTPMT1, Q8WUK0); Cardiolipin synthase (CRLS1, Q9UJA2); Glycerol-3-phosphate acyltransferase

## Genes in the diagram
GPAM

## Metabolites
CDP-DG(22:6(4Z,7Z,10Z,13Z,16Z,19Z)/16:0); Coenzyme A; Cytidine monophosphate; Cytidine triphosphate; Dihydroxyacetone phosphate; Docosahexaenoyl-CoA; Glycerol 3-phosphate; Hydrogen Ion; LysoPA(22:6(4Z,7Z,10Z,13Z,16Z,19Z)/0:0); NAD; NADH; PA(22:6(4Z,7Z,10Z,13Z,16Z,19Z)/16:0); PG(16:0/16:0); PGP(22:6(4Z,7Z,10Z,13Z,16Z,19Z)/16:0); Phosphate; Pyrophosphate; Water

## References
PMID 16678169, PMID 21173190, PMID 22409430, PMID 16460752, PMID 24549054, PMID 7772607, PMID 14702039, PMID 17974005